One subsystem of AGORA2 Pseudomonas aeruginosa UCBPP PA14, a genome-scale metabolic model of Pseudomonas aeruginosa UCBPP PA14, version 2.01: 21 reactions and 51 genes.
Reactions are grouped by the subsystem they have in other AGORA2 strains.

reaction | equation | compartment | EC | gene rule | PMID
ATP phosphoribosyltransferase | ATP + 5-Phospho-alpha-D-ribose 1-diphosphate => Diphosphate + 1-(5-Phosphoribosyl)-ATP | cytoplasm | 2.4.2.17 | 208963.12.4749_1.peg or 208963.12.5356_2.peg | -
phosphoribosyl-ATP pyrophosphatase | H2O + 1-(5-Phosphoribosyl)-ATP => H+ + Diphosphate + 1-(5-Phosphoribosyl)-AMP | cytoplasm | 3.6.1.31 | 208963.12.5495_4.peg | -
phosphoribosyl-AMP cyclohydrolase | H2O + 1-(5-Phosphoribosyl)-AMP => 1-(5-Phosphoribosyl)-5-[(5-phosphoribosylamino)methylideneamino]imidazole-4-carboxamide | cytoplasm | 3.5.4.19 | 208963.12.5494_5.peg | -
1-(5-phosphoribosyl)-5-[(5-phosphoribosylamino)methylideneamino)imidazole-4-carboxamide isomerase | 1-(5-Phosphoribosyl)-5-[(5-phosphoribosylamino)methylideneamino]imidazole-4-carboxamide <=> 5-[(5-phospho-1-deoxyribulos-1-ylamino)methylideneamino]-1-(5-phosphoribosyl)imidazole-4-carboxamide | cytoplasm | 5.3.1.16 | 208963.12.5572_6.peg | -
Imidazole-glycerol-3-phosphate synthase | L-glutamine + 5-[(5-phospho-1-deoxyribulos-1-ylamino)methylideneamino]-1-(5-phosphoribosyl)imidazole-4-carboxamide => 5-Amino-1-(5-Phospho-D-ribosyl)imidazole-4-carboxamide + D-erythro-1-(Imidazol-4-yl)glycerol 3-phosphate + L-glutamate + H+ | cytoplasm | 2.4.2.- | 208963.12.5574_7.peg | -
imidazoleglycerol-phosphate dehydratase | D-erythro-1-(Imidazol-4-yl)glycerol 3-phosphate => H2O + 3-(Imidazol-4-yl)-2-oxopropyl phosphate | cytoplasm | 4.2.1.19 | 208963.12.5575_8.peg | -
Histidinol-phosphate aminotransferase (EC 2.6.1.9) | 2-Oxoglutarate + L-Histidinol phosphate <=> L-glutamate + 3-(Imidazol-4-yl)-2-oxopropyl phosphate | cytoplasm | 2.6.1.9 | 208963.12.1898_9.peg or 208963.12.4746_9.peg | -
histidinol-phosphatase | H2O + L-Histidinol phosphate => L-Histidinol + phosphate | cytoplasm | 3.1.3.15 | 208963.12.278_11.peg or 208963.12.6.peg | -
histidinol dehydrogenase | H2O + L-Histidinol + 2 NAD+ => 3 H+ + L-histidine + 2 NADH | cytoplasm | 1.1.1.23 | 208963.12.4747_15.peg | -
Histidase | L-histidine => Ammonium + Urocanate | cytoplasm | 4.3.1.3 | PA14_RS27445 or WP_003095952.1 or PA14_RS27470 | -
Urocanase | H2O + Urocanate => 4-Imidazolone-5-propanoate | cytoplasm | 4.2.1.49 | WP_003095958.1 or PA14_RS27480 | -
Imidazolonepropionase | 4-Imidazolone-5-propanoate + H2O => N-Formimidoyl-L-glutamate + H+ | cytoplasm | 3.5.2.7 | WP_003141827.1 or PA14_RS27440 | -
formimidoylglutamase | N-Formimidoyl-L-glutamate + H2O + H+ => Formamide + L-glutamate | cytoplasm | 3.5.3.8 | PA14_RS09380 or PA14_RS26235 | -
N-Formimino-L-glutamate iminohydrolase | N-Formimidoyl-L-glutamate + H2O + H+ <=> N-Formyl-L-glutamate + Ammonium | cytoplasm | 3.5.3.8 | PA14_RS27510 | -
Nforglu[c] amidohydrolase irreversible | H2O + N-Formyl-L-glutamate => Formate + L-glutamate | cytoplasm | - | WP_003117997.1 or PA14_RS27435 | -
N-Formyl-L-aspartate amidohydrolase | H2O + N-Formyl-L-aspartate <=> L-aspartate + Formate | cytoplasm | - | PA14_RS26560 | -
Histidine Decarboxylase | H+ + L-histidine => CO2 + Histamine | cytoplasm | 4.1.1.22, 4.1.1.28 | PA14_RS06690 or WP_003137972.1 | -
L-histidinol:NAD+ oxidoreductase | L-Histidinol + NAD+ <=> H+ + L-Histidinal + NADH | cytoplasm | - | PA14_RS23555 or WP_003094326.1 or WP_003094326.1 or PA14_RS23555 | -
L-histidinal:NAD+ oxidoreductase | H2O + L-Histidinal + NAD+ => 2 H+ + L-histidine + NADH | cytoplasm | - | WP_003094326.1 or PA14_RS23555 or PA14_RS23555 or WP_003094326.1 | -
Imidazole Acetaldeyde Dehydrogenase | H2O + imidazole-4-acetaldehyde + NAD+ => 2 H+ + imidazol-4-ylacetate + NADH | cytoplasm | 1.2.1.3 | WP_003139583.1 or WP_016254122.1 or WP_003084042.1 or WP_011666692.1 or WP_003088965.1 or WP_003137624.1 or PA14_RS28575 or PA14_RS01945 or PA14_RS15780 or PA14_RS03925 or PA14_RS04780 or PA14_RS01080 or WP_009313359.1 or WP_003139360.1 or WP_003141686.1 or WP_003136252.1 or WP_003101230.1 or WP_003101377.1 or WP_003140152.1 | -
iad[c] amidohydrolase | H2O + Indole-3-acetamide => indole-3-acetate + Ammonium | cytoplasm | 3.5.1.4 | PA14_RS08255 or PA14_RS07135 or PA14_RS05960 | -

Genes: 208963.12.4749_1.peg, 208963.12.5356_2.peg, PA14_RS09380, PA14_RS26235, PA14_RS27445, WP_003095952.1, PA14_RS27470, PA14_RS06690, WP_003137972.1, 208963.12.4747_15.peg, PA14_RS23555, WP_003094326.1, 208963.12.278_11.peg, 208963.12.6.peg, 208963.12.1898_9.peg, 208963.12.4746_9.peg, 208963.12.5574_7.peg, 208963.12.5575_8.peg, WP_003139583.1, WP_016254122.1, WP_003084042.1, WP_011666692.1, WP_003088965.1, WP_003137624.1, PA14_RS28575, PA14_RS01945, PA14_RS15780, PA14_RS03925, PA14_RS04780, PA14_RS01080, WP_009313359.1, WP_003139360.1, WP_003141686.1, WP_003136252.1, WP_003101230.1, WP_003101377.1, WP_003140152.1, PA14_RS08255, PA14_RS07135, PA14_RS05960, WP_003141827.1, PA14_RS27440, PA14_RS26560, PA14_RS27510, WP_003117997.1, PA14_RS27435, 208963.12.5494_5.peg, 208963.12.5495_4.peg, 208963.12.5572_6.peg, WP_003095958.1, PA14_RS27480

Subsystem: Histidine metabolism